NADH to cytochrome bo oxidase electron transfer I in an organism or community that the file does not name
Subsystem of B_thetaiotaomicron_VPI5482 (cumbof/muODE), a genome-scale metabolic model of an organism or community that the file does not name. It holds 14 reactions and 12 genes.

reaction | equation | compartment | EC | gene rule | PMID
quinone reductase | H+ + NADH + Menaquinone 7 => NAD + mql7 | cytosol | 7.1.1.2 | NC_004663_1_2871 | -
NADH:ubiquinone oxidoreductase | H+ + NADH + Q => NAD + QH2 | cytosol | 7.1.1.2 | ((NC_004663_1_1184 or NC_004663_1_128) and NC_004663_1_1185 and NC_004663_1_1187 and NC_004663_1_1189 and NC_004663_1_1190 and NC_004663_1_4163 and NC_004663_1_4164 and NC_004663_1_4165 and NC_004663_1_4169 and NC_004663_1_4170) or NC_004663_1_2871 | -
NADH dehydrogenase (ubiquinone-8 & 3 protons) (periplasm) | 5 H+ [cytosol] + NADH [cytosol] + Ubiquinone-8 [cytosol] <=> NAD [cytosol] + 4 H+ [extracellular space] + Ubiquinol-8 [cytosol] | several | 7.1.1.2 | NC_004663_1_2871 | -
dihydronicotinamide adenine dinucleotide-coenzyme Q reductase | H+ + NADH + Ubiquinone-8 => NAD + Ubiquinol-8 | cytosol | 7.1.1.2 | NC_004663_1_2871 | -
Complex I dehydrogenase | H+ + NADH + Ubiquinone-6 => NAD + Ubiquinol-6 | cytosol | 7.1.1.2 | NC_004663_1_2871 | -
NADH dehydrogenase (menaquinone-7 & 4 protons) | 5 H+ [cytosol] + NADH [cytosol] + Menaquinone 7 [cytosol] => NAD [cytosol] + 4 H+ [extracellular space] + mql7 [cytosol] | several | 7.1.1.2 | NC_004663_1_2871 | -
NADH dehydrogenase (methylmenaquinone7 & no proton) | H+ + NADH + methylmenaquinone 7 => NAD + methymenaquinol 7 | cytosol | 7.1.1.2 | NC_004663_1_2871 | -
NADH dehydrogenase (methylmenaquinone-7 & 4 protons) | 5 H+ [cytosol] + NADH [cytosol] + methylmenaquinone 7 [cytosol] <=> NAD [cytosol] + 4 H+ [extracellular space] + methymenaquinol 7 [cytosol] | several | 7.1.1.2 | NC_004663_1_2871 | -
NADH dehydrogenase (menaquinone-8 & 0 protons) | H+ + NADH + Menaquinone 8 => NAD + Menaquinol 8 | cytosol | 7.1.1.2 | NC_004663_1_2871 | -
NADH dehydrogenase (menaquinone-8 & 3 protons) (periplasm) | NAD [cytosol] + 3 H+ [extracellular space] + Menaquinol 8 [cytosol] => 4 H+ [cytosol] + NADH [cytosol] + Menaquinone 8 [cytosol] | several | 7.1.1.2 | NC_004663_1_2871 | -
NADH dehydrogenase (menaquinone-8 & 2 protons) | 3 H+ [cytosol] + NADH [cytosol] + Menaquinone 8 [cytosol] => NAD [cytosol] + 2 H+ [extracellular space] + Menaquinol 8 [cytosol] | several | 7.1.1.2 | NC_004663_1_2871 | -
NADH dehydrogenase (demethylmenaquinone-8 & 3 protons) (periplasm) | NAD [cytosol] + 3 H+ [extracellular space] + 2-Demethylmenaquinol 8 [cytosol] => 4 H+ [cytosol] + NADH [cytosol] + 2-Demethylmenaquinone 8 [cytosol] | several | 7.1.1.2 | NC_004663_1_2871 | -
quinone reductase | H+ + NADH + 2-Demethylmenaquinone 8 => NAD + 2-Demethylmenaquinol 8 | cytosol | 7.1.1.2 | NC_004663_1_2871 | -
NADH dehydrogenase (demethylmenaquinone-8 & 2.8 protons) | 3.8 H+ [cytosol] + NADH [cytosol] + 2-Demethylmenaquinone 8 [cytosol] => NAD [cytosol] + 2.8 H+ [extracellular space] + 2-Demethylmenaquinol 8 [cytosol] | several | 7.1.1.2 | NC_004663_1_2871 | -